1952454.0 (lanl/friendlyNets): Alanine, aspartate and glutamate metabolism
Organism: Prevotellaceae bacterium UBA1633
14 reactions and 21 genes.
The model file names no subsystems; reactions are grouped by the subsystem or pathway that their identifiers have in BiGG, VMH, KEGG or MetaCyc, so a group may be only a fragment of its pathway.

- H2O + 2 ATP + CO2 + NH3 → 2 ADP + Phosphate + 3 H+ + Carbamoylphosphate in the cytosol. Carbon-dioxide:ammonia ligase (ADP-forming,carbamate-phosphorylating) (EC 6.3.4.16, 6.3.4.16-), encoded by MCI7777623.1.
- O2 + H2O + L-Aspartate → NH3 + H2O2 + Oxaloacetate in the cytosol. L-Aspartic acid:oxygen oxidoreductase (deaminating) (EC 1.4.3.16, 1.4.3.2), encoded by MCI7776568.1.
- 2-Oxoglutarate + L-Aspartate ⇌ L-Glutamate + Oxaloacetate in the cytosol. L-Aspartate:2-oxoglutarate aminotransferase (EC 2.6.1.1), encoded by MCI7776721.1 or MCI7776721.1 or MCI7776298.1.
- 2-Oxoglutarate + L-Alanine ⇌ Pyruvate + L-Glutamate in the cytosol. L-Alanine:2-oxoglutarate aminotransferase (EC 2.6.1.2), encoded by MCI7777118.1.
- ATP + NH3 + L-Glutamate → ADP + Phosphate + L-Glutamine + H+ in the cytosol. L-Glutamate:ammonia ligase (ADP-forming) (EC 6.3.1.2), encoded by MCI7777814.1.
- L-Glutamine + H2O + ATP + L-Aspartate → L-Asparagine + PPi + AMP + L-Glutamate + 2 H+ in the cytosol. L-aspartate:L-glutamine amido-ligase (AMP-forming) (EC 6.3.5.4), encoded by MCI7777375.1.
- H2O + NADP + L-Glutamate ⇌ NADPH + NH3 + 2-Oxoglutarate + H+ in the cytosol. L-Glutamate:NADP+ oxidoreductase (deaminating) (EC 1.4.1.3, 1.4.1.4), encoded by MCI7777777.1 or MCI7776290.1 or MCI7777628.1 or MCI7777391.1 or MCI7777627.1 or MCI7775980.1 or MCI7777796.1.
- NADP + 2 L-Glutamate ⇌ NADPH + 2-Oxoglutarate + L-Glutamine + H+ in the cytosol. L-Glutamate:NADP+ oxidoreductase (transaminating) (EC 1.4.1.13), encoded by MCI7777628.1 and (MCI7777391.1 or MCI7777627.1 or MCI7775980.1 or MCI7777796.1).
- H2O + L-Glutamine → NH3 + L-Glutamate in the cytosol. L-Glutamine amidohydrolase (EC 3.5.1.2, 3.5.1.38, 6.3.5.4), encoded by MCI7777044.1 or MCI7776088.1 or MCI7776087.1.
- 6-O-phosphonato-beta-D-fructofuranose + L-Glutamine → L-Glutamate + D-Glucosamine phosphate in the cytosol. L-glutamine:D-fructose-6-phosphate isomerase (deaminating) (EC 2.6.1.16), no gene assigned.
- H2O + L-Asparagine → NH3 + L-Aspartate in the cytosol. L-Asparagine amidohydrolase (EC 3.5.1.1, 3.5.1.38), encoded by MCI7776814.1.
- ATP + NH3 + L-Aspartate → PPi + AMP + 2 H+ + L-Asparagine in the cytosol. L-Aspartate:ammonia ligase (AMP-forming) (EC 6.3.1.1, 6.3.5.4), encoded by MCI7776860.1.
- Citrulline + ATP + L-Aspartate → PPi + AMP + 2 H+ + L-Argininosuccinate in the cytosol. L-Citrulline:L-aspartate ligase (AMP-forming) (EC 6.3.4.5), encoded by MCI7776754.1.
- L-Argininosuccinate ⇌ L-Arginine + Fumarate in the cytosol. 2-(Nomega-L-arginino)succinate arginine-lyase (fumarate-forming) (EC 4.3.2.1), encoded by MCI7776191.1.